One subsystem of Homo sapiens (draeger-lab/SBTabEditor), a genome-scale metabolic model of Homo sapiens: 71 reactions and 54 genes.

1. N-Acylsphingosine Galactosyltransferase
   Ceramide (homo sapiens) + UDPgalactose => Galactocerebroside (homo sapiens) + H+ + UDP  (extracellular space)

2. N-Acylsphingosine Galactosyltransferase
   Ceramide (homo sapiens) + UDPgalactose => Galactocerebroside (homo sapiens) + H+ + UDP  (golgi apparatus)

3. UDP-GlcNAc:betaGal beta-1,3-N-acetylglucosaminyltransferase 3, Golgi apparatus
   Galactocerebroside (homo sapiens) + UDPgalactose => Digalactosylceramide + H+ + UDP  (golgi apparatus)
   Genes: B4GALT6

4. N-Acylsphingosine Galactosyltransferase
   Ceramide (homo sapiens) + UDPgalactose => Galactocerebroside (homo sapiens) + H+ + UDP  (nucleus)

5. N-Acylsphingosine Galactosyltransferase
   Ceramide (homo sapiens) + UDPgalactose => Galactocerebroside (homo sapiens) + H+ + UDP  (endoplasmic reticulum)
   Genes: UGT8 or B4GALT6

6. Galactosylceramidase
   Psychosine(1+); Galactosylsphingosine + H2O => D-Galactose + Sphingosine cytosol  (lysosome)
   Genes: GALC

7. Re2675C2
   Dihydroceramide (homo sapiens) + H+ + NADPH + O2 => Ceramide (homo sapiens) + 2 H2O + NADP+  (cytosol)

8. N-Acylsphingosine Galactosyltransferase
   Ceramide (homo sapiens) + UDPgalactose => Galactocerebroside (homo sapiens) + H+ + UDP  (cytosol)

9. RE2666C
   Galactocerebroside (homo sapiens) + UDPgalactose => Digalactosylceramide + H+ + UDP  (cytosol)

10. Galactosylceramidase
   Galactocerebroside (homo sapiens) + H2O => Ceramide (homo sapiens) + D-Glucose  (lysosome)
   Genes: GALC

11. 3-Galactosyl-N-Acetylglucosaminide 4-Alpha-L-Fucosyltransferase
   (Gal)3 (Glc)1 (GlcNAc)1 (LFuc)2 (Cer)1 + GDP + H+ <=> Type IB glycolipid + GDP-L-fucose  (cytosol)
   Genes: FUT6 or FUT5 or FUT3

12. Galactoside 2-Alpha-L-Fucosyltransferase
   Lc4Cer + GDP-L-fucose => Fuc-alpha1->2Gal-beta1->3GlcNAc-beta1->3Gal-beta1->4Glc-beta1-1'Cer + GDP + H+  (cytosol)
   Genes: FUT1 or FUT2

13. HMR 0867
   Fuc-alpha1->2Gal-beta1->3GlcNAc-beta1->3Gal-beta1->4Glc-beta1-1'Cer + UDP-N-acetyl-D-galactosamine => Type IA glycolipid + H+ + UDP  (cytosol)
   Genes: ABO or ABO

14. 3-Galactosyl-N-Acetylglucosaminide 4-Alpha-L-Fucosyltransferase
   Type IA glycolipid + GDP-L-fucose => (Gal)2 (GalNAc)1 (Glc)1 (GlcNAc)1 (LFuc)2 (Cer)1 + GDP + H+  (cytosol)
   Genes: FUT6 or FUT5 or FUT3

15. Fucosylgalactoside 3-Alpha-Galactosyltransferase
   Fuc-alpha1->2Gal-beta1->3GlcNAc-beta1->3Gal-beta1->4Glc-beta1-1'Cer + UDPgalactose => Type IB glycolipid + H+ + UDP  (cytosol)
   Genes: ABO or ABO

16. 4-Galactosyl-N-Acetylglucosaminide 3-Alpha-L-Fucosyltransferase
   Sialyl-3-paragloboside + GDP-L-fucose => IV3-a-NeuAc,III3-a-Fuc-nLc4Cer + GDP + H+  (cytosol)
   Genes: FUT7 or FUT9 or FUT4

17. Galactoside 2-Alpha-L-Fucosyltransferase
   Lactoisooctaosylceramide ((Gal)4 (Glc)1 (GlcNAc)3 (Cer)1) + GDP-L-fucose => Monofucosyllactoisooctaosylceramide + GDP  (cytosol)
   Genes: FUT1 or FUT2

18. Galactoside 2-Alpha-L-Fucosyltransferase
   Monofucosyllactoisooctaosylceramide + GDP-L-fucose => (Gal)4 (Glc)1 (GlcNAc)3 (LFuc)2 (Cer)1 + GDP  (cytosol)
   Genes: FUT1 or FUT2

19. 4-Galactosyl-N-Acetylglucosaminide 3-Alpha-L-Fucosyltransferase
   I-antigen + GDP-L-fucose => III3Fuc-nLc6Cer + GDP + H+  (cytosol)
   Genes: FUT9 or FUT6 or FUT5 or FUT3 or FUT4

20. UDP-Alpha-D-Galactose:Sphingosine 1-Beta-Galactosyltransferase
   Sphingosine cytosol + UDPgalactose <=> Psychosine(1+); Galactosylsphingosine + H+ + UDP  (cytosol)

21. Alpha-Galactosidase
   H2O + Trihexosyl ceramide (homo sapiens) => D-Galactose + Galactosyl glucosyl ceramide  (cytosol)
   Genes: GLA

22. (N-Acetylneuraminyl)-Galactosylglucosylceramide N-Acetylgalactosaminyltransferase
   Galactosyl glucosyl ceramide + UDP-N-acetyl-D-galactosamine => GA2 (homo sapiens) + H+ + UDP  (cytosol)
   Genes: B4GALNT1

23. Ganglioside Galactosyltransferase
   GA2 (homo sapiens) + UDPgalactose => GA1 (homo sapiens) + H+ + UDP  (cytosol)
   Genes: B3GALT4 or B3GALT4

24. Beta-Galactoside Alpha-2, 3-Sialyltransferase
   CMP-N-acetylneuraminate + GA1 (homo sapiens) => CMP + GM1b (homo sapiens) + H+  (cytosol)
   Genes: ST3GAL4 or ST3GAL1 or ST3GAL2

25. HMR 0822
   CMP-N-acetylneuraminate + GM1b (homo sapiens) => CMP + GD1c (homo sapiens) + H+  (cytosol)
   Genes: ST8SIA5

26. HMR 0823
   CMP-N-acetylneuraminate + GM1b (homo sapiens) => CMP + GD1a (homo sapiens) + H+  (cytosol)
   Genes: ST6GALNAC6 or ST6GALNAC5 or ST6GALNAC4 or ST6GALNAC3

27. HMR 0839
   CMP-N-acetylneuraminate + GD1a (homo sapiens) => CMP + GT1a (homo sapiens) + H+  (cytosol)
   Genes: ST8SIA5

28. Alpha-N-Acetylneuraminate Alpha-2, 8-Sialyltransferase
   CMP-N-acetylneuraminate + GT1a (homo sapiens) => CMP + GQ1b (homo sapiens) + H+  (cytosol)
   Genes: ST8SIA1

29. Exo-Alpha-Sialidase
   GQ1b (homo sapiens) + H2O => N-Acetylneuraminate + GT1b (homo sapiens)  (cytosol)
   Genes: NEU1 or NEU4 or NEU2 or NEU3 or NEU1 or NEU1

30. HMR 0846
   CMP-N-acetylneuraminate + GT1b (homo sapiens) => CMP + GQ1b (homo sapiens) + H+  (cytosol)
   Genes: ST8SIA5

31. HMR 0848
   CMP-N-acetylneuraminate + GT1b (homo sapiens) => CMP + GQ1balpha (homo sapiens) + H+  (cytosol)
   Genes: ST6GALNAC6

32. Alpha-N-Acetylneuraminate Alpha-2, 8-Sialyltransferase
   CMP-N-acetylneuraminate + GD1a (homo sapiens) => CMP + GT1b (homo sapiens) + H+  (cytosol)
   Genes: ST8SIA1

33. Beta-Galactosidase
   GA1 (homo sapiens) + H2O => GA2 (homo sapiens) + D-Galactose  (cytosol)
   Genes: GLB1L or LCT or GLB1

34. Beta-N-Acetylhexosaminidase
   GA2 (homo sapiens) + H2O => N-Acetyl-D-galactosamine + Galactosyl glucosyl ceramide  (cytosol)
   Genes: HEXD or HEXB or HEXA

35. Lactosylceramide Alpha-2, 3-Sialyltransferase
   CMP-N-acetylneuraminate + Galactosyl glucosyl ceramide => CMP + Ganglioside GM3 (homo sapiens) + H+  (cytosol)
   Genes: ST3GAL5

36. Exo-Alpha-Sialidase
   Ganglioside GM3 (homo sapiens) + H2O => N-Acetylneuraminate + Galactosyl glucosyl ceramide  (cytosol)
   Genes: NEU1 or NEU4 or NEU2 or NEU3 or NEU1 or NEU1

37. Lactosylceramide 1, 3-N-Acetyl-Beta-D-Glucosaminyltransferase
   Galactosyl glucosyl ceramide + UDP-N-acetyl-D-glucosamine => (Gal)1 (Glc)1 (GlcNAc)1 (Cer)1 + H+ + UDP  (cytosol)
   Genes: B3GNT5

38. Glucosaminylgalactosylglucosylceramide Beta-Galactosyltransferase
   (Gal)1 (Glc)1 (GlcNAc)1 (Cer)1 + UDPgalactose => Lc4Cer + H+ + UDP  (cytosol)
   Genes: B3GALT1 or B3GALT2 or B3GALT5

39. HMR 0875
   (Gal)1 (Glc)1 (GlcNAc)1 (Cer)1 + UDPgalactose => Paragloboside + H+ + UDP  (cytosol)
   Genes: B4GALT4 or B4GALT1 or B4GALT2 or B4GALT3

40. Neolactotetraosylceramide Alpha-2, 3-Sialyltransferase
   Paragloboside + CMP-N-acetylneuraminate => Sialyl-3-paragloboside + CMP + H+  (cytosol)
   Genes: ST3GAL6

41. Alpha-N-Acetylneuraminate Alpha-2, 8-Sialyltransferase
   Sialyl-3-paragloboside + CMP-N-acetylneuraminate => 3',8'-LD1 + CMP + H+  (cytosol)
   Genes: ST8SIA1

42. N-Acetyllactosaminide Beta-1, 3-N-Acetylglucosaminyltransferase
   Paragloboside + UDP-N-acetyl-D-glucosamine => NLc5Cer + H+ + UDP  (cytosol)
   Genes: B3GNT4 or B3GNT2 or B4GAT1 or B3GNT3

43. HMR 0890
   NLc5Cer + UDPgalactose => I-antigen + H+ + UDP  (cytosol)
   Genes: B4GALT4 or B4GALT1 or B4GALT2 or B4GALT3

44. HMR 0906
   I-antigen + UDP-N-acetyl-D-glucosamine => (Gal)3 (Glc)1 (GlcNAc)3 (Cer)1 + H+ + UDP  (cytosol)
   Genes: GCNT2

45. HMR 0907
   (Gal)3 (Glc)1 (GlcNAc)3 (Cer)1 + UDPgalactose => Lactoisooctaosylceramide ((Gal)4 (Glc)1 (GlcNAc)3 (Cer)1) + UDP  (cytosol)

46. HMR 0910
   CMP-N-acetylneuraminate + I-antigen => VI3NeuAc-nLc6Cer + CMP + H+  (cytosol)
   Genes: ST3GAL6

47. (N-Acetylneuraminyl)-Galactosylglucosylceramide N-Acetylgalactosaminyltransferase
   Ganglioside GM3 (homo sapiens) + UDP-N-acetyl-D-galactosamine => Ganglioside GM2 (homo sapiens) + H+ + UDP  (cytosol)
   Genes: B4GALNT1

48. Beta-N-Acetylhexosaminidase
   Ganglioside GM2 (homo sapiens) + H2O => N-Acetyl-D-galactosamine + Ganglioside GM3 (homo sapiens)  (cytosol)
   Genes: HEXD or HEXB or HEXA

49. Alpha-N-Acetylneuraminate Alpha-2, 8-Sialyltransferase
   CMP-N-acetylneuraminate + Ganglioside GM3 (homo sapiens) => CMP + GD3 (homo sapiens) + H+  (cytosol)
   Genes: ST8SIA1

50. (N-Acetylneuraminyl)-Galactosylglucosylceramide N-Acetylgalactosaminyltransferase
   GD3 (homo sapiens) + UDP-N-acetyl-D-galactosamine => GD2 (homo sapiens) + H+ + UDP  (cytosol)
   Genes: B4GALNT1

51. Ganglioside Galactosyltransferase
   GD2 (homo sapiens) + UDPgalactose => GD1b (homo sapiens) + H+ + UDP  (cytosol)
   Genes: B3GALT4 or B3GALT4

52. Beta-Galactoside Alpha-2, 3-Sialyltransferase
   CMP-N-acetylneuraminate + GD1b (homo sapiens) => CMP + GT1b (homo sapiens) + H+  (cytosol)
   Genes: ST3GAL4 or ST3GAL1 or ST3GAL2

53. Alpha-N-Acetylneuraminate Alpha-2, 8-Sialyltransferase
   CMP-N-acetylneuraminate + GD3 (homo sapiens) => CMP + GT3 (homo sapiens) + H+  (cytosol)
   Genes: ST8SIA5 or ST8SIA1

54. Ganglioside Galactosyltransferase
   Ganglioside GM2 (homo sapiens) + UDPgalactose => Ganglioside GM1 (homo sapiens) + H+ + UDP  (cytosol)
   Genes: B3GALT4 or B3GALT4

55. Beta-Galactosidase
   Ganglioside GM1 (homo sapiens) + H2O => D-Galactose + Ganglioside GM2 (homo sapiens)  (cytosol)
   Genes: GLB1L or LCT or GLB1

56. Alpha-N-Acetylneuraminate Alpha-2, 8-Sialyltransferase
   CMP-N-acetylneuraminate + Ganglioside GM2 (homo sapiens) => CMP + GD2 (homo sapiens) + H+  (cytosol)
   Genes: ST8SIA1

57. Beta-Galactoside Alpha-2, 3-Sialyltransferase
   CMP-N-acetylneuraminate + Ganglioside GM1 (homo sapiens) => CMP + GD1a (homo sapiens) + H+  (cytosol)
   Genes: ST3GAL4 or ST3GAL1 or ST3GAL2

58. Alpha-N-Acetylneuraminate Alpha-2, 8-Sialyltransferase
   CMP-N-acetylneuraminate + Ganglioside GM1 (homo sapiens) => CMP + GD1b (homo sapiens) + H+  (cytosol)
   Genes: ST8SIA1

59. Lactosylceramide Alpha-2, 3-Sialyltransferase
   CMP-N-acetylneuraminate + GA2 (homo sapiens) => CMP + Ganglioside GM2 (homo sapiens) + H+  (cytosol)
   Genes: ST6GALNAC2 or ST3GAL5

60. Lactosylceramide Alpha-2, 3-Sialyltransferase
   CMP-N-acetylneuraminate + GA1 (homo sapiens) => CMP + Ganglioside GM1 (homo sapiens) + H+  (cytosol)
   Genes: ST3GAL5

61. Globotriaosylceramide 3-Beta-N-Acetylgalactosaminyltransferase
   Trihexosyl ceramide (homo sapiens) + UDP-N-acetyl-D-galactosamine => Globoside (homo sapiens) + H+ + UDP  (cytosol)
   Genes: B3GALNT1

62. Beta-N-Acetylhexosaminidase
   Globoside (homo sapiens) + H2O => N-Acetyl-D-galactosamine + Trihexosyl ceramide (homo sapiens)  (cytosol)
   Genes: HEXD or HEXB or HEXA

63. HMR 0809
   Globoside (homo sapiens) + UDPgalactose => Galactosylgloboside (homo sapiens) + H+ + UDP  (cytosol)

64. Beta-Galactoside Alpha-2, 3-Sialyltransferase
   CMP-N-acetylneuraminate + Galactosylgloboside (homo sapiens) => Monosialylgalactosylgloboside + CMP  (cytosol)
   Genes: ST3GAL4 or ST3GAL1 or ST3GAL2

65. Alpha-N-Acetylneuraminate Alpha-2, 8-Sialyltransferase
   Monosialylgalactosylgloboside + UDP-N-acetyl-D-galactosamine => V3(Neuac)2-Gb5Cer ((Gal)3 (GalNAc)1 (Glc)1 (Neu5Ac)2 (Cer)1) + UDP  (cytosol)
   Genes: ST8SIA1

66. Globoside Alpha-N-Acetylgalactosaminyltransferase
   Globoside (homo sapiens) + UDP-N-acetyl-D-galactosamine => N-Acetyl-D-galactosaminyl-N-Acetyl-D-galactosaminyl-1,3-D-galactosyl-1,4-D-galactosyl-1,4-D-glucosylceramide + H+ + UDP  (cytosol)
   Genes: GBGT1

67. Alpha-N-Acetylgalactosaminidase
   N-Acetyl-D-galactosaminyl-N-Acetyl-D-galactosaminyl-1,3-D-galactosyl-1,4-D-galactosyl-1,4-D-glucosylceramide + H2O => N-Acetyl-D-galactosamine + Globoside (homo sapiens)  (cytosol)
   Genes: NAGA

68. Globotriaosylceramide 3-Beta-N-Acetylgalactosaminyltransferase
   Trihexosyl ceramide (homo sapiens) + UDP-N-acetyl-D-galactosamine => Globoside (homo sapiens) + H+ + UDP  (lysosome)
   Genes: B3GALNT1

69. Beta-N-Acetylhexosaminidase
   Globoside (homo sapiens) + H2O => N-Acetyl-D-galactosamine + Trihexosyl ceramide (homo sapiens)  (lysosome)
   Genes: HEXD or HEXB or HEXA

70. HMR 0835
   Gm2A + Ganglioside GM2 (homo sapiens) => Gm2A:Gm2-Ganglioside  (lysosome)
   Genes: GM2A

71. Beta-N-Acetylhexosaminidase
   Gm2A:Gm2-Ganglioside + H2O => Gm2A + N-Acetyl-D-galactosamine + Ganglioside GM3 (homo sapiens)  (lysosome)
   Genes: HEXD or HEXB or HEXA

Subsystem: Glycosphingolipid metabolism